Cardiolipin Biosynthesis CL(i-13:0/i-12:0/i-12:0/a-13:0) (SMP0056993, PW057914)

Organism: Homo sapiens
Category: Disease

Summary:
Cardiolipin (CL) is an important component of the inner mitochondrial membrane where it constitutes about 20% of the total lipid composition. It is essential for the optimal function of numerous enzymes that are involved in mitochondrial energy metabolism. (Wikipedia) Cardiolipin biosynthesis occurs mainly in the mitochondria, but there also exists an alternative synthesis route for CDP-diacylglycerol that takes place in the endoplasmic reticulum. This second route may supplement this pathway. All membrane-localized enzymes are coloured dark green in the image. First, dihydroxyacetone phosphate (or glycerone phosphate) from glycolysis is used by the cytosolic enzyme glycerol-3-phosphate dehydrogenase [NAD(+)] to synthesize sn-glycerol 3-phosphate. Second, the mitochondrial outer membrane enzyme glycerol-3-phosphate acyltransferase esterifies an acyl-group to the sn-1 position of sn-glycerol 3-phosphate to form 1-acyl-sn-glycerol 3-phosphate (lysophosphatidic acid or LPA). Third, the enzyme 1-acyl-sn-glycerol-3-phosphate acyltransferase converts LPA into phosphatidic acid (PA or 1,2-diacyl-sn-glycerol 3-phosphate) by esterifying an acyl-group to the sn-2 position of the glycerol backbone. PA is then transferred to the inner mitochondrial membrane to continue cardiolipin synthesis. Fourth, magnesium-dependent phosphatidate cytidylyltransferase catalyzes the conversion of PA into CDP-diacylglycerol. Fifth, CDP-diacylglycerol--glycerol-3-phosphate 3-phosphatidyltransferase synthesizes phosphatidylglycerophosphate (PGP). Sixth, phosphatidylglycerophosphatase and protein-tyrosine phosphatase dephosphorylates PGP to form phosphatidylglycerol (PG). Last, cardiolipin synthase catalyzes the synthesis of cardiolipin by transferring a phosphatidyl group from a second CDP-diacylglycerol to PG. It requires a divalent metal cation cofactor. Newly synthesized cardiolipins undergo remodeling, a process carried out by the enzyme tafazzin. A mutated tafazzin gene disrupts this post-synthetic remodeling and causes Barth syndrome (BTHS), an X-linked human disease (PMID: 16973164). BTHS patients seem to lack acyl specificity and consequently, many potential cardiolipin species can exist (PMID: 16226238).

Steps:
1. NADH + Dihydroxyacetone phosphate + Hydrogen Ion => NAD + Glycerol 3-phosphate; enzyme: Glycerol-3-phosphate dehydrogenase [NAD(+)], cytoplasmic (GPD1)
2. Isotridecanoyl-CoA + Glycerol 3-phosphate => Coenzyme A + LPA(i-13:0/0:0); enzyme: Glycerol-3-phosphate acyltransferase 1, mitochondrial (GPAM)
3. LPA(i-13:0/0:0) + Isododecanoyl-CoA => Coenzyme A + PA(i-13:0/i-12:0); enzyme: 1-acyl-sn-glycerol-3-phosphate acyltransferase epsilon (AGPAT5)
4. Cytidine triphosphate + PA(i-13:0/i-12:0) => CDP-DG(i-13:0/i-12:0) + Pyrophosphate; enzyme: Phosphatidate cytidylyltransferase 2 (CDS2); EC 2.7.7.41
5. CDP-DG(i-13:0/i-12:0) + Glycerol 3-phosphate => Cytidine monophosphate + PGP(i-13:0/i-12:0); enzyme: CDP-diacylglycerol--glycerol-3-phosphate 3-phosphatidyltransferase, mitochondrial (PGS1); EC 2.7.8.5
6. Water + PGP(i-13:0/i-12:0) => PG(i-13:0/i-12:0) + Phosphate; enzyme: Phosphatidylglycerophosphatase and protein-tyrosine phosphatase 1 (PTPMT1)
7. CDP-DG(i-12:0/a-13:0) + PG(i-13:0/i-12:0) => Cytidine monophosphate + CL(i-13:0/i-12:0/i-12:0/a-13:0); enzyme: Cardiolipin synthase (CRLS1)

Linked pathways:
Glycolysis via Dihydroxyacetone phosphate

Proteins:
Phosphatidate cytidylyltransferase 2 (CDS2, O95674); Cardiolipin synthase (CRLS1, Q9UJA2); CDP-diacylglycerol--glycerol-3-phosphate 3-phosphatidyltransferase, mitochondrial (PGS1, Q32NB8); Glycerol-3-phosphate acyltransferase 1, mitochondrial (GPAM, Q9HCL2); Glycerol-3-phosphate dehydrogenase [NAD(+)], cytoplasmic (GPD1, P21695); Phosphatidylglycerophosphatase and protein-tyrosine phosphatase 1 (PTPMT1, Q8WUK0); 1-acyl-sn-glycerol-3-phosphate acyltransferase epsilon (AGPAT5, Q9NUQ2)

Metabolites:
CDP-DG(i-12:0/a-13:0); CDP-DG(i-13:0/i-12:0); CL(i-13:0/i-12:0/i-12:0/a-13:0); Coenzyme A; Cytidine monophosphate; Cytidine triphosphate; Dihydroxyacetone phosphate; Glycerol 3-phosphate; Hydrogen Ion; Isododecanoyl-CoA; Isotridecanoyl-CoA; LPA(i-13:0/0:0); NAD; NADH; PA(i-13:0/i-12:0); PG(i-13:0/i-12:0); PGP(i-13:0/i-12:0); Phosphate; Pyrophosphate; Water

References:
PMID 16678169, PMID 21173190, PMID 22409430, PMID 18238778, PMID 16460752, PMID 24549054, PMID 7772607, PMID 14702039, PMID 17974005